One subsystem of Generated by homology with MetaCyc database (JunGeng/Microbiota-D3), a genome-scale metabolic model of Haemophilus parainfluenzae ATCC 33392: 10 reactions and 11 genes.

reaction | equation | compartment | EC | gene rule | PMID
fructose-1,6-bisphosphatase;fructose 1,6-bisphosphatase;fructose-1,6-biphosphate phosphatase | beta-D-fructose 1,6-bisphosphate + H2O -> beta-D-fructofuranose 6-phosphate + phosphate | system | 3.1.3.11 | fbp [WP_005696329.1] or glpX [WP_032822489.1] | -
phosphohexose isomerase;phosphoglucose isomerase;glucose-6-phosphate isomerase;Glucose-6-phosphate isomerase;glucose 6-phosphate isomerase | D-glucose-6-phosphate <-> beta-D-fructofuranose 6-phosphate | system | 5.3.1.9 | pgi [WP_005695942.1] | -
fructose-bisphosphate aldolase;fructose-1,6-bisphosphate aldolase;D-fructose-1,6-bisphosphate D-glyceraldehyde-3-phosphate-lyase (glycerone-phosphate-forming);fructose bisphosphate aldolase;D-fructose 1,6-bisphosphate aldolase | beta-D-fructose 1,6-bisphosphate <-> glycerone phosphate + D-glyceraldehyde 3-phosphate | system | 4.1.2.13 | fbaA [WP_005696972.1] | -
triose phosphate isomerase;D-glyceraldehyde-3-phosphate aldose-ketose-isomerase;triosephosphate isomerase;triose-phosphate isomerase | D-glyceraldehyde 3-phosphate <-> glycerone phosphate | system | 5.3.1.1 | tpiA [WP_005694828.1] | -
glyceraldehyde-3-phosphate dehydrogenase;NAD-dependent glyceraldehyde-3-phosphate dehydrogenase;NAD+-dependent glyceraldehyde-3-phosphate dehydrogenase;glyceraldehyde 3-phosphate dehydrogenase | D-glyceraldehyde 3-phosphate + NAD+ + phosphate <-> 3-phospho-D-glyceroyl-phosphate + NADH + H+ | system | 1.2.1.12 | gap [WP_005695620.1] | -
phosphoglycerate kinase;3-phosphoglycerate kinase | ATP + 3-phospho-D-glycerate <-> ADP + 3-phospho-D-glyceroyl-phosphate | system | 2.7.2.3 | pgk [WP_005696971.1] | -
enolase;phosphoglycerate enolase;phosphopyruvate hydratase | 2-phospho-D-glycerate <-> phosphoenolpyruvate + H2O | system | 4.2.1.11 | eno [WP_005627703.1] | -
malate dehydrogenase (oxaloacetate-decarboxylating) (NADP+) | (S)-malate + NADP+ -> CO2 + NADPH + pyruvate | system | 1.1.1.40 | I6H57_RS05020 [WP_005697259.1] | -
malate dehydrogenase;malate dehydrogenase (NAD-linked);malate dehydrogenase (NAD) | (S)-malate + NAD+ <-> NADH + oxaloacetate + H+ | system | 1.1.1.37 | mdh [WP_005695814.1] | -
phosphoenolpyruvate carboxykinase (ATP) | ATP + oxaloacetate -> ADP + CO2 + phosphoenolpyruvate | system | 4.1.1.49 | pckA [WP_005695160.1] | -

Genes: gap, fbp, glpX, fbaA, eno, tpiA, pgk, pgi, pckA, I6H57_RS05020, mdh

Subsystem: gluconeogenesis I